AGORA2 Campylobacter jejuni subsp jejuni 1336: Pentose and glucuronate interconversions
Organism: Campylobacter jejuni subsp jejuni 1336
9 reactions and 10 genes.

- D-ribulose 5-phosphate(2-) <-> D-Arabinose 5-phosphate in the cytosol. arabinose-5-phosphate isomerase (EC 5.3.1.13), encoded by C1336_RS01085.
- D-Altronate -> 2-Dehydro-3-deoxy-D-gluconate + H2O in the cytosol. altronate hydrolase (EC 4.2.1.7), encoded by WP_002861217.1 or WP_002861218.1.
- 2-Dehydro-3-deoxy-D-gluconate + ATP -> 2-Dehydro-3-deoxy-D-gluconate 6-phosphate + ADP + H+ in the cytosol. 2-dehydro-3-deoxygluconokinase (EC 2.7.1.178, 2.7.1.45), encoded by C1336_RS02680.
- D-ribose <-> D-ribulose in the cytosol. D ribose aldose ketose isomerase, encoded by C1336_RS06460.
- ATP + D-Galacturonate <-> ADP + D-Galacturonate 1-phosphate in the cytosol. ATP:D-galacturonate 1-phosphotransferase, encoded by WP_002862083.1.
- D-glucuronate <-> D-Fructuronate in the cytosol. glucuronate isomerase (D-glucuronate) (EC 5.3.1.12), encoded by WP_002862246.1.
- D-Galacturonate <-> D-Tagaturonate in the cytosol. glucuronate isomerase (D-galacturonate) (EC 5.3.1.12), encoded by WP_002862246.1.
- L-Ribulose 5-phosphate <-> L-Xylulose 5-phosphate in the cytosol. L-ribulose-5-phosphate 3-epimerase (EC 5.1.3.22, 5.-.-.-), encoded by 683082.3.1628_38.peg.
- aldehydo-D-xylose <-> D-xylulose in the cytosol. xylose isomerase (EC 5.3.1.5), encoded by WP_002862179.1 or C1336_RS00680.